Nitrogen metabolism in Beijerinckia indica subsp. indica ATCC 9039
Subsystem of KBase model GCF_000019845.1, a genome-scale metabolic model of Beijerinckia indica subsp. indica ATCC 9039. It holds 6 reactions and 11 genes.
The model file names no subsystems; reactions are grouped by the subsystem or pathway that their identifiers have in BiGG, VMH, KEGG or MetaCyc, so a group may be only a fragment of its pathway.

reaction | equation | compartment | EC | gene rule | PMID
rxn00568_c0: ammonium-hydroxide:NADP+ oxidoreductase | 3 NADH + 5 H+ + Nitrite => 2 H2O + 3 NAD + NH3 | cytosol | 1.6.6.-, 1.7.1.15, 1.7.1.4 | BIND_RS09970 and BIND_RS09965 | -
rxn00102_c0: carbonate hydro-lyase (carbon-dioxide-forming) | H+ + H2CO3 <=> H2O + CO2 | cytosol | 4.2.1.1 | BIND_RS10130 and BIND_RS06025 and BIND_RS09570 and BIND_RS03155 | -
rxn03990_c0: nitric oxide, NAD(P)H2:oxygen oxidoreductase | NADH + 2 O2 + 2 NO <=> NAD + H+ + 2 Nitrate | cytosol | 1.14.12.17 | BIND_RS09980 | -
rxn03991_c0: nitric oxide, NADPH2:oxygen oxidoreductase | NADPH + 2 O2 + 2 NO <=> NADP + H+ + 2 Nitrate | cytosol | 1.14.12.17 | BIND_RS09980 | -
rxn06874_c0: reduced ferredoxin:dinitrogen oxidoreductase (ATP-hydrolysing) | 16 H2O + 16 ATP + N2 + 8 Reducedferredoxin <=> 16 ADP + 16 Phosphate + 2 NH3 + 6 H+ + 8 Oxidizedferredoxin + H2 | cytosol | 1.18.6.1 | BIND_RS02410 or (BIND_RS08145 and BIND_RS02415) or BIND_RS02405 | -
rxn00569_c0: Nitrite reductase (NAD(P)H) | 3 NADPH + 5 H+ + Nitrite => 2 H2O + 3 NADP + NH3 | cytosol | 1.7.1.4 | BIND_RS09970 | -